PlantCoreMetabolism v1.3.0 (cropsinsilico/ODE_FBA_Photosynthesis2021): glutamatedegradationIV
Organism: an organism or community that the file does not name
4 reactions and 14 genes.

- 2-KETOGLUTARATE + 4-AMINO-BUTYRATE → L-Glutamate + SUCC-S-ALD in the mitochondrion. GABATRANSAM-RXN:4-aminobutyrate aminotransferase (EC 2.6.1.19), encoded by Glyma.12G022300 or Glyma.11G096200 or Glyma.03G057900.
- SUCC-S-ALD + H2O + NAD → NADH + 2 H+ + Succinate in the mitochondrion. SUCCINATE-SEMIALDEHYDE-DEHYDROGENASE-RXN:Succinate-semialdehyde dehydrogenase (EC 1.2.1.24), encoded by Glyma.14G019500 or Glyma.08G163700 or Glyma.03G052700 or Glyma.15G263500.
- Pyruvate + 4-AMINO-BUTYRATE → SUCC-S-ALD + L-ALPHA-ALANINE in the mitochondrion. RXN-6902:NIL (EC 2.6.1.19), no gene assigned.
- H+ + L-Glutamate → 4-AMINO-BUTYRATE + CARBON-DIOXIDE in the cytoplasm. GLUTDECARBOX-RXN:Glutamate decarboxylase (EC 4.1.1.15), encoded by Glyma.09G168900 or Glyma.05G136100 or Glyma.14G211100 or Glyma.16G218500 or Glyma.02G241400 or Glyma.08G091300 or Glyma.08G091500.